Organism: Rattus norvegicus
Category: Metabolic

Reactions and transport
1. NADH + Dihydroxyacetone phosphate + Hydrogen Ion => NAD + Glycerol 3-phosphate; catalysed by Glycerol-3-phosphate dehydrogenase [NAD(+)], cytoplasmic (Gpd1l)
2. Octanoyl-CoA + Glycerol 3-phosphate => Coenzyme A + LPA(8:0/0:0); catalysed by Glycerol-3-phosphate acyltransferase 2, mitochondrial (Gpat2)
3. Transport: LPA(8:0/0:0) [Mitochondrial Outer Membrane] => LPA(8:0/0:0) [Endoplasmic Reticulum Membrane]
4. LPA(8:0/0:0) + Tetradecanoyl-CoA => Coenzyme A + PA(8:0/14:0); catalysed by 1-acylglycerol-3-phosphate O-acyltransferase 1
5. Water + PA(8:0/14:0) => DG(8:0/14:0/0:0) + Phosphate; catalysed by Lipin 2
6. Lauroyl-CoA + DG(8:0/14:0/0:0) => Coenzyme A + TG(8:0/14:0/12:0); catalysed by Diacylglycerol O-acyltransferase (Dgat1)

Linked pathways
Glycolysis via Dihydroxyacetone phosphate

Proteins
Glycerol-3-phosphate dehydrogenase [NAD(+)] (Gpd1l, D3ZAP9); Glycerol-3-phosphate acyltransferase 2, mitochondrial (Gpat2, D3ZI76); 1-acylglycerol-3-phosphate O-acyltransferase 1; Lipin 2; Diacylglycerol O-acyltransferase 1 (Dgat1, Q9ERM3)

Metabolites
Coenzyme A; DG(8:0/14:0/0:0); Dihydroxyacetone phosphate; Glycerol 3-phosphate; Hydrogen Ion; LPA(8:0/0:0); Lauroyl-CoA; NAD; NADH; Octanoyl-CoA; PA(8:0/14:0); Phosphate; TG(8:0/14:0/12:0); Tetradecanoyl-CoA; Water

Description
A triglyceride (TG, triacylglycerol, TAG, or triacylglyceride) is an ester derived from glycerol and three fatty acids. Triglycerides are the main constituents of body fat in humans and other animals, as well as vegetable fat. They are also present in the blood to enable the bidirectional transference of adipose fat and blood glucose from the liver, and are a major component of human skin oils (Wikipedia). De novo biosynthesis of triglycerides is also known as the phosphatidic acid pathway, and it is mainly associated with the liver and adipose tissue. All membrane-localized enzymes are coloured dark green in the image. First, dihydroxyacetone phosphate (or glycerone phosphate) from glycolysis is used by the cytosolic enzyme glycerol-3-phosphate dehydrogenase [NAD(+)] to synthesize sn-glycerol 3-phosphate. Second, the mitochondrial outer membrane enzyme glycerol-3-phosphate acyltransferase esterifies an acyl-group to the sn-1 position of sn-glycerol 3-phosphate to form 1-acyl-sn-glycerol 3-phosphate (lysophosphatidic acid or LPA). The next three steps are localized to the endoplasmic reticulum membrane. The enzyme 1-acyl-sn-glycerol-3-phosphate acyltransferase converts LPA into phosphatidic acid (1,2-diacyl-sn-glycerol 3-phosphate) by esterifying an acyl-group to the sn-2 position of the glycerol backbone. Next, magnesium-dependent phosphatidate phosphatase catalyzes the conversion of phosphatidic acid into diacylglycerol. Last, the enzyme diacylglycerol O-acyltransferase synthesizes triacylglycerol from diacylglycerol and a fatty acyl-CoA.

Pathway: De Novo Triacylglycerol Biosynthesis TG(8:0/14:0/12:0) (SMP0104778, PW105819)